Pathway: Fructose and mannose metabolism - Mycobacterium avium subsp. paratuberculosis E1
KEGG pathway mavi00051
Organism: Mycobacterium avium subsp. paratuberculosis E1 (Prokaryotes > Bacteria > Actinomycetota > Mycobacterium)
Projected from a reference pathway through KEGG orthologs, so not all of it need apply to this organism.
Class: Metabolism > Carbohydrate metabolism

[GDP-Man biosynthesis, Fru-6P => GDP-Man (module M01000, complete in this genome)]
1) D-Fructose 6-phosphate <=> D-Mannose 6-phosphate. D-Mannose 6-phosphate <=> D-Fructose 6-phosphate (R00772, EC 5.3.1.8). Catalysed by mannose-6-phosphate isomerase: RC58_01980.
2) D-Mannose 6-phosphate <=> D-Mannose 1-phosphate (R01818, EC 5.4.2.8). Catalysed by phosphomannomutase: RC58_01665, manB (RC58_01970).
3) D-Mannose 1-phosphate => GDP-mannose. GTP + D-Mannose 1-phosphate <=> Diphosphate + GDP-mannose (R00885, EC 2.7.7.13). Catalysed by mannose-1-phosphate guanylyltransferase: RC58_01930.

[GDP-L-Fuc biosynthesis, GDP-Man => GDP-L-Fuc (module M01016, complete in this genome)]
1) GDP-mannose => GDP-4-dehydro-6-deoxy-D-mannose. GDP-mannose <=> GDP-4-dehydro-6-deoxy-D-mannose + H2O (R00888, EC 4.2.1.47). Catalysed by GDPmannose 4,6-dehydratase: RC58_13010.
2) GDP-4-dehydro-6-deoxy-D-mannose => GDP-L-fucose. GDP-L-fucose + NADP+ <=> GDP-4-dehydro-6-deoxy-D-mannose + NADPH + H+ (R05692, EC 1.1.1.271). Catalysed by GDP-L-fucose synthase: RC58_13005.

[Further reactions]
- D-Fructose => D-Fructose 6-phosphate. ATP + D-Fructose <=> ADP + D-Fructose 6-phosphate (R00760, EC 2.7.1.4). Catalysed by fructokinase: RC58_14815.
- D-Fructose 6-phosphate => D-Fructose 1,6-bisphosphate. ATP + D-Fructose 6-phosphate <=> ADP + D-Fructose 1,6-bisphosphate (R00756, EC 2.7.1.11). Catalysed by ATP-dependent phosphofructokinase / diphosphate-dependent phosphofructokinase: RC58_03695.
- D-Fructose 1,6-bisphosphate => D-Fructose 6-phosphate. D-Fructose 1,6-bisphosphate + H2O <=> D-Fructose 6-phosphate + Orthophosphate (R00762, EC 3.1.3.11). Catalysed by fructose-1,6-bisphosphatase II: RC58_05585.
- D-Fructose 6-phosphate <=> D-Fructose 1,6-bisphosphate. Diphosphate + D-Fructose 6-phosphate <=> Orthophosphate + D-Fructose 1,6-bisphosphate (R00764, EC 2.7.1.90). Catalysed by ATP-dependent phosphofructokinase / diphosphate-dependent phosphofructokinase: RC58_03695.
- D-Fructose 1,6-bisphosphate <=> D-Glyceraldehyde 3-phosphate. D-Fructose 1,6-bisphosphate <=> Glycerone phosphate + D-Glyceraldehyde 3-phosphate (R01068, EC 4.1.2.13). Catalysed by fructose-bisphosphate aldolase, class I: RC58_22030.
- D-Glyceraldehyde 3-phosphate <=> Glycerone phosphate (R01015, EC 5.3.1.1). Catalysed by triosephosphate isomerase (TIM): RC58_13335.
- D-Fructose 1-phosphate <=> Glycerone phosphate + D-Glyceraldehyde (R02568, EC 4.1.2.13). Catalysed by fructose-bisphosphate aldolase, class I: RC58_22030.
- D-Sorbitol <=> D-Fructose. D-Sorbitol + NAD+ <=> D-Fructose + NADH + H+ (R00875, EC 1.1.1.14). Catalysed by L-iditol 2-dehydrogenase: RC58_00855, RC58_02205.
- L-Fuculose 1-phosphate => (S)-Lactaldehyde + Glycerone phosphate. L-Fuculose 1-phosphate <=> Glycerone phosphate + (S)-Lactaldehyde (R02262, EC 4.1.2.17). Catalysed by L-fuculose-phosphate aldolase: RC58_13870, RC58_21450.
- D-Allose 6-phosphate <=> D-Allulose 6-phosphate (R09030, EC 5.3.1.6). Catalysed by ribose 5-phosphate isomerase B: RC58_07660.
- L-Fucose => L-Fucono-1,5-lactone. L-Fucose + NAD+ <=> L-Fucono-1,5-lactone + NADH + H+ (R08926, EC 1.1.1.122). Catalysed by D-threo-aldose 1-dehydrogenase: RC58_14420.
- Mannitol <=> D-Fructose. Mannitol + NAD+ <=> D-Fructose + NADH + H+ (R00868, EC 1.1.1.67). Catalysed by mannitol 2-dehydrogenase: RC58_14800, RC58_14810, RC58_19475.

[Modules complete in this genome]
- GDP-L-Fuc biosynthesis, GDP-Man => GDP-L-Fuc (M01016)
- GDP-Man biosynthesis, Fru-6P => GDP-Man (M01000)
